Amino sugar and nucleotide sugar metabolism in Paludibacter propionicigenes WB4
Subsystem of KBase model GCF_000183135.1, a genome-scale metabolic model of Paludibacter propionicigenes WB4. It holds 11 reactions and 11 genes.
The model file names no subsystems; reactions are grouped by the subsystem or pathway that their identifiers have in BiGG, VMH, KEGG or MetaCyc, so a group may be only a fragment of its pathway.

1. CDPglucose 4,6-hydro-lyase, EC 4.2.1.45
   CDP-glucose => H2O + CDP-4-dehydro-6-deoxy-D-glucose  (cytosol)
   Genes: PALPR_RS04795

2. UDP-N-acetyl-D-glucosamine 2-epimerase, EC 3.2.1.183, 5.1.3.14
   H2O + UDP-N-acetylglucosamine => UDP + N-Acetyl-D-mannosamine  (cytosol)
   Genes: PALPR_RS05590 and PALPR_RS04740 and PALPR_RS06610

3. N-acetyl-D-glucosamine 2-epimerase, EC 2.7.1.59, 5.1.3.8
   N-Acetyl-D-glucosamine <=> N-Acetyl-D-mannosamine  (cytosol)
   Genes: PALPR_RS09055

4. UDP-N-acetyl-D-glucosamine 4-epimerase, EC 5.1.3.2, 5.1.3.7
   UDP-N-acetylglucosamine <=> UDP-N-acetyl-D-galactosamine  (cytosol)
   Genes: PALPR_RS05370

5. UDP-N-acetyl-D-glucosamine 2-epimerase, EC 5.1.3.14
   UDP-N-acetylglucosamine <=> UDP-N-acetyl-D-mannosamine  (cytosol)
   Genes: PALPR_RS05590 and PALPR_RS04740 and PALPR_RS06610

6. UDP-N-acetylmuramate:NADP+ oxidoreductase, EC 1.1.1.158, 1.3.1.98
   NADP + UDP-MurNAc <=> NADPH + H+ + UDP-N-acetylglucosamine enolpyruvate  (cytosol)
   Genes: PALPR_RS00030

7. Phosphoenolpyruvate:UDP-N-acetyl-D-glucosamine 1-carboxyvinyl-transferase, EC 2.5.1.7
   UDP-N-acetylglucosamine + Phosphoenolpyruvate <=> Phosphate + UDP-N-acetylglucosamine enolpyruvate  (cytosol)
   Genes: PALPR_RS04565

8. chitobiose N-acetylglucosaminohydrolase, EC 3.2.1.52
   H2O + Chitobiose => 2 N-Acetyl-D-glucosamine  (cytosol)
   Genes: PALPR_RS05975

9. D-Glucosamine 1-phosphate 1,6-phosphomutase, EC 5.4.2.10
   D-Glucosamine1-phosphate <=> D-Glucosamine phosphate  (cytosol)
   Genes: PALPR_RS00830

10. D-glucosamine-6-phosphate aminohydrolase (ketol isomerizing), EC 3.5.99.6
   H2O + D-Glucosamine phosphate => NH3 + D-fructose-6-phosphate  (cytosol)
   Genes: PALPR_RS13565

11. Acetyl-CoA:D-glucosamine-1-phosphate N-acetyltransferase, EC 2.3.1.157
   Acetyl-CoA + D-Glucosamine1-phosphate => CoA + H+ + N-Acetyl-D-glucosamine1-phosphate  (cytosol)